Reactions with no subsystem in an organism or community that the file does not name (part 2 of 3)
Subsystem of iMF721 (SophiaSantos/DesignOptimizationMicrobialCommunities), a genome-scale metabolic model of an organism or community that the file does not name. It holds 394 reactions.

138. nitric oxide, NAD(P)H2:oxygen oxidoreductase, EC 1.14.12.17
   2 NO + NADH_C21H27N7O14P2 + 2 O2 <-> H+ + NAD_C21H26N7O14P2 + 2 Nitrate_NO3  (cytosol)

139. aldehyde dehydrogenase (aminoacetaldehyde, NAD)
   H2O_H2O + NAD_C21H26N7O14P2 + Aminoacetaldehyde_C2H6NO <-> 2 H+ + NADH_C21H27N7O14P2 + Glycine  (cytosol)

140. aminopeptidase, EC 3.4.13.18
   H2O_H2O + Gly-Met <-> L-Methionine + Glycine  (cytosol)

141. 15-methyl-trans-hexa-dec-2-enoyl-ACP:NAD+ oxidoreductase (A-specific), EC 1.3.1.0
   H+ + NADH_C21H27N7O14P2 + 15-methyl-trans-hexa-dec-2-enoyl-ACP -> NAD_C21H26N7O14P2 + 15-methyl-hexa-decanoyl-ACP  (cytosol)

142. aldehyde dehydrogenase (glyoxylate, NAD)
   H2O_H2O + NAD_C21H26N7O14P2 + Glyoxalate_C2HO3 <-> 2 H+ + NADH_C21H27N7O14P2 + Oxalate_C2O4  (cytosol)

143. 7-methyl-trans-oct-2-enoyl-ACP:NAD+ oxidoreductase (A-specific), EC 1.3.1.0
   H+ + NADH_C21H27N7O14P2 + 7-methyl-trans-oct-2-enoyl-ACP -> NAD_C21H26N7O14P2 + 7-methyl-octanoyl-ACP  (cytosol)

144. 7-methyl-octanoyl-ACP:malonyl-[acyl-carrier-protein] C-acyltransferase (decarboxylating), EC 2.3.1.0
   H+ + 7-methyl-octanoyl-ACP + Malonyl-acyl-carrierprotein-_C14H22N2O10PRS -> 9-methyl-3-oxo-decanoyl-ACP + CO2_CO2 + ACP_C11H21N2O7PRS  (cytosol)

145. 2-methylbutanoyl-CoA:[acyl-carrier-protein] transferase, EC 2.3.1.0
   2-Methylbutyryl-CoA_C26H41N7O17P3S + ACP_C11H21N2O7PRS <-> CoA + 2-methylbutyryl-ACP  (cytosol)

146. 4-methyl-3-oxo-hexanoyl-ACP:malonyl-[acyl-carrier-protein] C-acyltransferase (decarboxylating), EC 2.3.1.0
   H+ + Malonyl-acyl-carrierprotein-_C14H22N2O10PRS + 2-methylbutyryl-ACP -> CO2_CO2 + 4-methyl-3-oxo-hexanoyl-ACP + ACP_C11H21N2O7PRS  (cytosol)

147. 3-methylbutanoyl-CoA:[acyl-carrier-protein] transferase, EC 2.3.1.0
   Isovaleryl-CoA_C26H41N7O17P3S + ACP_C11H21N2O7PRS <-> CoA + isovaleryl-ACP  (cytosol)

148. 3-methylbutanoyl-ACP:malonyl-[acyl-carrier-protein] C-acyltransferase (decarboxylating), EC 2.3.1.0
   H+ + Malonyl-acyl-carrierprotein-_C14H22N2O10PRS + isovaleryl-ACP -> CO2_CO2 + 5-methyl-3-oxo-hexanoyl-ACP + ACP_C11H21N2O7PRS  (cytosol)

149. 14-methyl-hexa-decanoyl-ACP:[acyl-carrier-protein] transferase, EC 2.3.1.0
   CoA + 14-methyl-hexa-decanoyl-ACP <-> fa12coa + ACP_C11H21N2O7PRS  (cytosol)

150. 13-methyl-tetra-decanoyl-ACP:[acyl-carrier-protein] transferase, EC 2.3.1.0
   13-methyl-tetra-decanoyl-ACP + CoA <-> fa3coa + ACP_C11H21N2O7PRS  (cytosol)

151. 15-methyl-hexa-decanoyl-ACP:[acyl-carrier-protein] transferase, EC 2.3.1.0
   CoA + 15-methyl-hexa-decanoyl-ACP <-> fa11coa + ACP_C11H21N2O7PRS  (cytosol)

152. 12-methyl-tridecanoyl-ACP:[acyl-carrier-protein] transferase, EC 2.3.1.0
   CoA + 12-methyl-tridecanoyl-ACP <-> fa1coa + ACP_C11H21N2O7PRS  (cytosol)

153. 12-methyl-tetra-decanoyl-ACP:[acyl-carrier-protein] transferase, EC 2.3.1.0
   CoA + 12-methyl-tetra-decanoyl-ACP <-> fa4coa + ACP_C11H21N2O7PRS  (cytosol)

154. 14-methyl-pentadecanoyl-ACP:[acyl-carrier-protein] transferase, EC 2.3.1.0
   CoA + 14-methyl-pentadecanoyl-ACP <-> fa6coa + ACP_C11H21N2O7PRS  (cytosol)

155. tetradecanoyl-ACP:[acyl-carrier-protein] transferase
   Myristoyl-ACP_C25H47N2O8PRS + CoA <-> Myristoyl-CoA_C35H59N7O17P3S + ACP_C11H21N2O7PRS  (cytosol)

156. stearyl-ACP:[acyl-carrier-protein] transferase, EC 2.3.1.3
   CoA + Octodecanoyl-ACP <-> strcoa_C39H67N7O17P3S + ACP_C11H21N2O7PRS  (cytosol)

157. 2-methylpropionyl-CoA:[acyl-carrier-protein] transferase, EC 2.3.1.0
   Isobutyryl-CoA_C25H39N7O17P3S + ACP_C11H21N2O7PRS <-> CoA + isobutyryl-ACP  (cytosol)

158. 2-methylpropionyl-ACP:malonyl-[acyl-carrier-protein] C-acyltransferase (decarboxylating), EC 2.3.1.0
   H+ + Malonyl-acyl-carrierprotein-_C14H22N2O10PRS + isobutyryl-ACP -> 4-methyl-3-oxo-pentanoyl-ACP + CO2_CO2 + ACP_C11H21N2O7PRS  (cytosol)

159. stearoyl-1-acylglycerol-3-phosphate O-acyltransferase, EC 2.3.1.51
   1-octadecanoyl-sn-glycerol 3-phosphate + strcoa_C39H67N7O17P3S -> CoA + 1,2-dioctadecanoyl-sn-glycerol 3-phosphate  (cytosol)

160. Phospholipase A1 (phosphatidate, n-C18:0) (periplasm), EC 3.1.1.32
   H2O_H2O + 1,2-dioctadecanoyl-sn-glycerol 3-phosphate <-> H+ + ocdca_C18H35O2 + 2-octadecanoyl-sn-glycerol 3-phosphate  (cytosol)

161. Phospholipase A2 (phosphatidate, n-C18:0) (periplasm), EC 3.1.1.4
   H2O_H2O + 1,2-dioctadecanoyl-sn-glycerol 3-phosphate <-> H+ + 1-octadecanoyl-sn-glycerol 3-phosphate + ocdca_C18H35O2  (cytosol)

162. Phospholipase A1 (phosphatidylethanolamine, n-C18:0) (periplasm), EC 3.1.1.32
   H2O_H2O + phosphatidylethanolamine dioctadecanoyl <-> H+ + ocdca_C18H35O2 + 2-Acyl-sn-glycero-3-phosphoethanolamine (n-C18:0)  (cytosol)

163. Phospholipase A1 (phosphatidylglycerol, n-C18:0) (periplasm), EC 3.1.1.32
   H2O_H2O + Phosphatidylglycerol dioctadecanoyl <-> H+ + 2-Acyl-sn-glycero-3-phosphoglycerol octadecanoyl + ocdca_C18H35O2  (cytosol)

164. Phospholipase A2 (phosphatidylethanolamine, n-C18:0) (periplasm), EC 3.1.1.4
   H2O_H2O + phosphatidylethanolamine dioctadecanoyl <-> 3 H+ + L-2-Lysophosphatidylethanolamine_C23H46NO7P + ocdca_C18H35O2  (cytosol)

165. Phospholipase A2 (phosphatidylethanolamine, n-C18:1) (periplasm), EC 3.1.1.4
   phosphatidylethanolamine dioctadec-11-enoyl + H2O_H2O <-> H+ + L-2-Lysophosphatidylethanolamine_C23H46NO7P + octadecenoate  (cytosol)

166. Lysophospholipase L1 (2-acylglycerophosphoethanolamine, n-C18:0) (periplasm), EC 3.1.1.5
   H2O_H2O + H+ + L-2-Lysophosphatidylethanolamine_C23H46NO7P -> Glycerophosphoethanolamine + ocdca_C18H35O2  (cytosol)

167. Phospholipase A2 (phosphatidylglycerol, n-C18:0) (periplasm), EC 3.1.1.4
   H2O_H2O + Phosphatidylglycerol dioctadecanoyl <-> H+ + 1-Acyl-sn-glycero-3-phosphoglycerol octadecanoyl + ocdca_C18H35O2  (cytosol)

168. Lysophospholipase L2 (2-acylglycerophosphotidate, n-C18:0), EC 3.1.1.5
   H2O_H2O + 2-octadecanoyl-sn-glycerol 3-phosphate <-> H+ + ocdca_C18H35O2 + Glycerol-3-phosphate_C3H8O6P  (cytosol)

169. Lysophospholipase L1 (2-acylglycerophosphotidate, n-C14:1) (periplasm), EC 3.1.1.5
   1-tetradec-7-enoyl-sn-glycerol 3-phosphate + H2O_H2O <-> H+ + Glycerol-3-phosphate_C3H8O6P + tetradecenoate_C14H25O2  (cytosol)

170. glycerol-3-phosphate acyltransferase (C18:0), EC 2.3.1.15
   Octadecanoyl-ACP_C29H55N2O8PRS + Glycerol-3-phosphate_C3H8O6P -> 1-octadecanoyl-sn-glycerol 3-phosphate + ACP_C11H21N2O7PRS  (cytosol)

171. 1-octadecanoyl-sn-glycerol 3-phosphate O-acyltransferase (n-C18:0), EC 2.3.1.51
   Octadecanoyl-ACP_C29H55N2O8PRS + 1-octadecanoyl-sn-glycerol 3-phosphate -> 1,2-dioctadecanoyl-sn-glycerol 3-phosphate + ACP_C11H21N2O7PRS  (cytosol)

172. CDP-diacylglycerol synthetase (n-C18:0), EC 2.7.7.41
   CTP_C9H13N3O14P3 + 1,2-dioctadecanoyl-sn-glycerol 3-phosphate <-> PPi_H2O7P2 + CDP-1,2-dioctadecanoylglycerol_C48H87N3O15P2  (cytosol)

173. Phosphatidylserine syntase (n-C18:0), EC 2.7.8.8
   CDP-1,2-dioctadecanoylglycerol_C48H87N3O15P2 + L-Serine_C3H7NO3 -> phosphatidylserine dioctadecanoyl + H+ + CMP_C9H13N3O8P  (cytosol)

174. CDP-diacylglycerol synthetase (n-C16:1), EC 2.7.7.41
   CTP_C9H13N3O14P3 + 1,2-dihexadec-9-enoyl-sn-glycerol 3-phosphate <-> PPi_H2O7P2 + CDP-1,2-dihexadec-9-enoylglycerol_C44H75N3O15P2  (cytosol)

175. Phosphatidylserine syntase (n-C16:1), EC 2.7.8.8
   L-Serine_C3H7NO3 + CDP-1,2-dihexadec-9-enoylglycerol_C44H75N3O15P2 -> phosphatidylserine dihexadec-9-enoyl + H+ + CMP_C9H13N3O8P  (cytosol)

176. CDP-diacylglycerol synthetase (n-C16:0), EC 2.7.7.41
   1,2-dihexadecanoyl-sn-glycerol 3-phosphate + CTP_C9H13N3O14P3 <-> PPi_H2O7P2 + CDP-1,2-dihexadecanoylglycerol_C44H79N3O15P2  (cytosol)

177. Phosphatidylserine syntase (n-C16:0), EC 2.7.8.8
   L-Serine_C3H7NO3 + CDP-1,2-dihexadecanoylglycerol_C44H79N3O15P2 -> H+ + CMP_C9H13N3O8P + phosphatidylserine dihexadecanoyl  (cytosol)

178. CDP-diacylglycerol synthetase (n-C12:0), EC 2.7.7.41
   CTP_C9H13N3O14P3 + 1,2-didodecanoyl-sn-glycerol 3-phosphate <-> PPi_H2O7P2 + CDP-1,2-didodecanoylglycerol_C36H63N3O15P2  (cytosol)

179. Phosphatidylserine syntase (n-C12:0), EC 2.7.8.8
   CDP-1,2-didodecanoylglycerol_C36H63N3O15P2 + L-Serine_C3H7NO3 -> H+ + phosphatidylserine didodecanoyl + CMP_C9H13N3O8P  (cytosol)

180. CDP-diacylglycerol synthetase (n-C14:1), EC 2.7.7.41
   1,2-ditetradec-7-enoyl-sn-glycerol 3-phosphate + CTP_C9H13N3O14P3 <-> PPi_H2O7P2 + CDP-1,2-ditetradec-7-enoylglycerol_C40H67N3O15P2  (cytosol)

181. Phosphatidylserine syntase (n-C14:1), EC 2.7.8.8
   CDP-1,2-ditetradec-7-enoylglycerol_C40H67N3O15P2 + L-Serine_C3H7NO3 -> H+ + CMP_C9H13N3O8P + phosphatidylserine ditetradec-7-enoyl  (cytosol)

182. CDP-diacylglycerol synthetase (n-C14:0), EC 2.7.7.41
   CTP_C9H13N3O14P3 + 1,2-ditetradecanoyl-sn-glycerol 3-phosphate <-> PPi_H2O7P2 + CDP-1,2-ditetradecanoylglycerol_C40H71N3O15P2  (cytosol)

183. Phosphatidylserine syntase (n-C14:0), EC 2.7.8.8
   CDP-1,2-ditetradecanoylglycerol_C40H71N3O15P2 + L-Serine_C3H7NO3 -> H+ + CMP_C9H13N3O8P + phosphatidylserine ditetradecanoyl  (cytosol)

184. isohexadecanoyl-phosphatidate cytidylyltransferase, EC 2.7.7.41
   CTP_C9H13N3O14P3 + 1,2-diisohexadecanoyl-sn-glycerol 3-phosphate <-> PPi_H2O7P2 + CDP-1,2-diisohexadecanoylglycerol  (cytosol)

185. anteisopentadecanoyl-phosphatidate cytidylyltransferase, EC 2.7.7.41
   CTP_C9H13N3O14P3 + 1,2-dianteisopentadecanoyl-sn-glycerol 3-phosphate <-> PPi_H2O7P2 + CDP-1,2-dianteisopentadecanoylglycerol  (cytosol)

186. isopentadecanoyl-phosphatidate cytidylyltransferase, EC 2.7.7.41
   CTP_C9H13N3O14P3 + 1,2-diisopentadecanoyl-sn-glycerol 3-phosphate <-> PPi_H2O7P2 + CDP-1,2-diisopentadecanoylglycerol  (cytosol)

187. isotetradecanoyl-phosphatidate cytidylyltransferase, EC 2.7.7.41
   1,2-diisotetradecanoyl-sn-glycerol 3-phosphate + CTP_C9H13N3O14P3 <-> PPi_H2O7P2 + CDP-1,2-diisotetradecanoylglycerol  (cytosol)

188. anteisoheptadecanoyl-phosphatidate cytidylyltransferase, EC 2.7.7.41
   1,2-dianteisoheptadecanoyl-sn-glycerol 3-phosphate + CTP_C9H13N3O14P3 <-> PPi_H2O7P2 + CDP-1,2-dianteisoheptadecanoylglycerol  (cytosol)

189. isoheptadecanoyl-phosphatidate cytidylyltransferase, EC 2.7.7.41
   CTP_C9H13N3O14P3 + 1,2-diisoheptadecanoyl-sn-glycerol 3-phosphate <-> PPi_H2O7P2 + CDP-1,2-diisoheptadecanoylglycerol  (cytosol)

190. isoheptadecanoyl-CDPdiacylglycerol-serine O-phosphatidyltransferase, EC 2.7.8.8
   CDP-1,2-diisoheptadecanoylglycerol + L-Serine_C3H7NO3 -> Diisoheptadecanoylphosphatidylserine + H+ + CMP_C9H13N3O8P  (cytosol)

191. anteisoheptadecanoyl-CDPdiacylglycerol-serine O-phosphatidyltransferase, EC 2.7.8.8
   CDP-1,2-dianteisoheptadecanoylglycerol + L-Serine_C3H7NO3 -> H+ + Dianteisoheptadecanoylphosphatidylserine + CMP_C9H13N3O8P  (cytosol)

192. isotetradecanoyl-CDPdiacylglycerol-serine O-phosphatidyltransferase, EC 2.7.8.8
   L-Serine_C3H7NO3 + CDP-1,2-diisotetradecanoylglycerol -> H+ + Diisotetradecanoylphosphatidylserine + CMP_C9H13N3O8P  (cytosol)

193. isopentadecanoyl-CDPdiacylglycerol-serine O-phosphatidyltransferase, EC 2.7.8.8
   L-Serine_C3H7NO3 + CDP-1,2-diisopentadecanoylglycerol -> H+ + Diisopentadecanoylphosphatidylserine + CMP_C9H13N3O8P  (cytosol)

194. anteisopentadecanoyl-CDPdiacylglycerol-serine O-phosphatidyltransferase, EC 2.7.8.8
   L-Serine_C3H7NO3 + CDP-1,2-dianteisopentadecanoylglycerol -> H+ + CMP_C9H13N3O8P + Dianteisopentadecanoylphosphatidylserine  (cytosol)

195. isohexadecanoyl-CDPdiacylglycerol-serine O-phosphatidyltransferase, EC 2.7.8.8
   L-Serine_C3H7NO3 + CDP-1,2-diisohexadecanoylglycerol -> H+ + Diisohexadecanoylphosphatidylserine + CMP_C9H13N3O8P  (cytosol)

196. Lysophospholipase L1 (2-acylglycerophosphotidate, n-C18:0) (periplasm), EC 3.1.1.5
   H2O_H2O + 1-octadecanoyl-sn-glycerol 3-phosphate <-> H+ + ocdca_C18H35O2 + Glycerol-3-phosphate_C3H8O6P  (cytosol)

197. glycerol-3-phosphate acyltransferase (C16:1), EC 2.3.1.15
   Hexadecenoyl-ACP_C27H49N2O8PRS + Glycerol-3-phosphate_C3H8O6P -> 1-hexadec-9-enoyl-sn-glycerol 3-phosphate + ACP_C11H21N2O7PRS  (cytosol)

198. Phospholipase A2 (phosphatidate, n-C16:1) (periplasm), EC 3.1.1.4
   H2O_H2O + 1,2-dihexadec-9-enoyl-sn-glycerol 3-phosphate <-> 1-hexadec-9-enoyl-sn-glycerol 3-phosphate + H+ + hexadecenoate  (cytosol)

199. 1-hexadec-7-enoyl-sn-glycerol 3-phosphate O-acyltransferase (n-C16:1), EC 2.3.1.51
   1-hexadec-9-enoyl-sn-glycerol 3-phosphate + Hexadecenoyl-ACP_C27H49N2O8PRS -> 1,2-dihexadec-9-enoyl-sn-glycerol 3-phosphate + ACP_C11H21N2O7PRS  (cytosol)

200. Lysophospholipase L1 (2-acylglycerophosphotidate, n-C16:1) (periplasm), EC 3.1.1.5
   1-hexadec-9-enoyl-sn-glycerol 3-phosphate + H2O_H2O <-> H+ + hexadecenoate + Glycerol-3-phosphate_C3H8O6P  (cytosol)

201. glycerol-3-phosphate acyltransferase (C18:1), EC 2.3.1.15
   Octadecenoyl-ACP_C29H53N2O8PRS + Glycerol-3-phosphate_C3H8O6P -> 1-octadec-11-enoyl-sn-glycerol 3-phosphate + ACP_C11H21N2O7PRS  (cytosol)

202. Phospholipase A2 (phosphatidate, n-C18:1) (periplasm), EC 3.1.1.4
   H2O_H2O + 1,2-dioctadec-11-enoyl-sn-glycerol 3-phosphate <-> 1-octadec-11-enoyl-sn-glycerol 3-phosphate + H+ + octadecenoate  (cytosol)

203. 1-octadec-7-enoyl-sn-glycerol 3-phosphate O-acyltransferase (n-C18:1), EC 2.3.1.51
   Octadecenoyl-ACP_C29H53N2O8PRS + 1-octadec-11-enoyl-sn-glycerol 3-phosphate -> 1,2-dioctadec-11-enoyl-sn-glycerol 3-phosphate + ACP_C11H21N2O7PRS  (cytosol)

204. Lysophospholipase L1 (2-acylglycerophosphotidate, n-C18:1) (periplasm), EC 3.1.1.5
   H2O_H2O + 1-octadec-11-enoyl-sn-glycerol 3-phosphate <-> H+ + octadecenoate + Glycerol-3-phosphate_C3H8O6P  (cytosol)

205. glycerol-3-phosphate acyltransferase (C12:0), EC 2.3.1.15
   Dodecanoyl-ACP_C23H43N2O8PRS + Glycerol-3-phosphate_C3H8O6P -> 1-dodecanoyl-sn-glycerol 3-phosphate + ACP_C11H21N2O7PRS  (cytosol)

206. 1-tetradecanoyl-sn-glycerol 3-phosphate O-acyltransferase (n-C12:0), EC 2.3.1.51
   1-dodecanoyl-sn-glycerol 3-phosphate + Dodecanoyl-ACP_C23H43N2O8PRS -> 1,2-didodecanoyl-sn-glycerol 3-phosphate + ACP_C11H21N2O7PRS  (cytosol)

207. glycerol-3-phosphate acyltransferase (C14:1), EC 2.3.1.15
   Tetradecenoyl-ACP_C25H45N2O8PRS + Glycerol-3-phosphate_C3H8O6P -> 1-tetradec-7-enoyl-sn-glycerol 3-phosphate + ACP_C11H21N2O7PRS  (cytosol)

208. Phospholipase A2 (phosphatidate, n-C14:1) (periplasm), EC 3.1.1.4
   1,2-ditetradec-7-enoyl-sn-glycerol 3-phosphate + H2O_H2O <-> 1-tetradec-7-enoyl-sn-glycerol 3-phosphate + H+ + tetradecenoate_C14H25O2  (cytosol)

209. 1-tetradec-7-enoyl-sn-glycerol 3-phosphate O-acyltransferase (n-C14:1), EC 2.3.1.51
   1-tetradec-7-enoyl-sn-glycerol 3-phosphate + Tetradecenoyl-ACP_C25H45N2O8PRS -> 1,2-ditetradec-7-enoyl-sn-glycerol 3-phosphate + ACP_C11H21N2O7PRS  (cytosol)

210. Phospholipase A1 (phosphatidate, n-C14:1) (periplasm), EC 3.1.1.32
   1,2-ditetradec-7-enoyl-sn-glycerol 3-phosphate + H2O_H2O <-> H+ + 2-tetradec-7-enoyl-sn-glycerol 3-phosphate + tetradecenoate_C14H25O2  (cytosol)

211. Lysophospholipase L2 (2-acylglycerophosphotidate, n-C14:1), EC 3.1.1.5
   H2O_H2O + 2-tetradec-7-enoyl-sn-glycerol 3-phosphate <-> H+ + Glycerol-3-phosphate_C3H8O6P + tetradecenoate_C14H25O2  (cytosol)

212. glycerol-3-phosphate acyltransferase (C14:0), EC 2.3.1.15
   Myristoyl-ACP_C25H47N2O8PRS + Glycerol-3-phosphate_C3H8O6P -> 1-tetradecanoyl-sn-glycerol 3-phosphate + ACP_C11H21N2O7PRS  (cytosol)

213. Phospholipase A2 (phosphatidate, n-C14:0) (periplasm), EC 3.1.1.4
   H2O_H2O + 1,2-ditetradecanoyl-sn-glycerol 3-phosphate <-> H+ + Myristic acid + 1-tetradecanoyl-sn-glycerol 3-phosphate  (cytosol)

214. Phospholipase A1 (phosphatidate, n-C14:0) (periplasm), EC 3.1.1.32
   H2O_H2O + 1,2-ditetradecanoyl-sn-glycerol 3-phosphate <-> H+ + 2-tetradecanoyl-sn-glycerol 3-phosphate + Myristic acid  (cytosol)

215. Lysophospholipase L2 (2-acylglycerophosphotidate, n-C14:0), EC 3.1.1.5
   H2O_H2O + 2-tetradecanoyl-sn-glycerol 3-phosphate <-> H+ + Myristic acid + Glycerol-3-phosphate_C3H8O6P  (cytosol)

216. glycerol-3-phosphate acyltransferase (C16:0), EC 2.3.1.15
   Palmitoyl-ACP + Glycerol-3-phosphate_C3H8O6P -> 1-hexadecanoyl-sn-glycerol 3-phosphate + ACP_C11H21N2O7PRS  (cytosol)

217. Phospholipase A2 (phosphatidate, n-C16:0) (periplasm), EC 3.1.1.4
   1,2-dihexadecanoyl-sn-glycerol 3-phosphate + H2O_H2O <-> Palmitate_C16H31O2 + H+ + 1-hexadecanoyl-sn-glycerol 3-phosphate  (cytosol)

218. 1-hexadecanoyl-sn-glycerol 3-phosphate O-acyltransferase (n-C16:0), EC 2.3.1.51
   Palmitoyl-ACP + 1-hexadecanoyl-sn-glycerol 3-phosphate -> 1,2-dihexadecanoyl-sn-glycerol 3-phosphate + ACP_C11H21N2O7PRS  (cytosol)

219. Phospholipase A1 (phosphatidate, n-C16:0) (periplasm), EC 3.1.1.32
   1,2-dihexadecanoyl-sn-glycerol 3-phosphate + H2O_H2O <-> Palmitate_C16H31O2 + H+ + 2-hexadecanoyl-sn-glycerol 3-phosphate  (cytosol)

220. Phospholipase A2 (phosphatidylethanolamine, n-C16:0) (periplasm), EC 3.1.1.4
   H2O_H2O + phosphatidylethanolamine dihexadecanoyl <-> Palmitate_C16H31O2 + H+ + 1-Acyl-sn-glycero-3-phosphoethanolamine hexadecanoyl  (cytosol)

221. Phospholipase A1 (phosphatidylethanolamine, n-C16:0) (periplasm), EC 3.1.1.32
   H2O_H2O + phosphatidylethanolamine dihexadecanoyl <-> Palmitate_C16H31O2 + H+ + 2-Acyl-sn-glycero-3-phosphoethanolamine (n-C16:0)  (cytosol)

222. Phospholipase A1 (phosphatidylglycerol, n-C16:0) (periplasm), EC 3.1.1.32
   Phosphatidylglycerol dihexadecanoyl + H2O_H2O <-> Palmitate_C16H31O2 + H+ + 2-Acyl-sn-glycero-3-phosphoglycerol hexadecanoyl  (cytosol)

223. Phospholipase A2 (phosphatidylglycerol, n-C16:0) (periplasm), EC 3.1.1.4
   Phosphatidylglycerol dihexadecanoyl + H2O_H2O <-> Palmitate_C16H31O2 + H+ + 1-Acyl-sn-glycero-3-phosphoglycerol hexadecanoyl  (cytosol)

224. Lysophospholipase L2 (2-acylglycerophosphotidate, n-C16:0), EC 3.1.1.5
   H2O_H2O + 2-hexadecanoyl-sn-glycerol 3-phosphate <-> Palmitate_C16H31O2 + H+ + Glycerol-3-phosphate_C3H8O6P  (cytosol)

225. isohexadecanoyl-glycerol-3-phosphate O-acyltransferase, EC 2.3.1.15
   fa6coa + Glycerol-3-phosphate_C3H8O6P -> CoA + 1-isohexadecanoyl-sn-glycerol 3-phosphate  (cytosol)

226. isohexadecanoyl-1-acylglycerol-3-phosphate O-acyltransferase, EC 2.3.1.51
   fa6coa + 1-isohexadecanoyl-sn-glycerol 3-phosphate -> CoA + 1,2-diisohexadecanoyl-sn-glycerol 3-phosphate  (cytosol)

227. myristoyl-glycerol-3-phosphate O-acyltransferase, EC 2.3.1.15
   Myristoyl-CoA_C35H59N7O17P3S + Glycerol-3-phosphate_C3H8O6P -> CoA + 1-tetradecanoyl-sn-glycerol 3-phosphate  (cytosol)

228. 1-tetradecanoyl-sn-glycerol 3-phosphate O-acyltransferase (n-C14:0), EC 2.3.1.51
   Myristoyl-ACP_C25H47N2O8PRS + 1-tetradecanoyl-sn-glycerol 3-phosphate -> ACP_C11H21N2O7PRS + 1,2-ditetradecanoyl-sn-glycerol 3-phosphate  (cytosol)

229. myristoyl-1-acylglycerol-3-phosphate O-acyltransferase, EC 2.3.1.51
   Myristoyl-CoA_C35H59N7O17P3S + 1-tetradecanoyl-sn-glycerol 3-phosphate -> CoA + 1,2-ditetradecanoyl-sn-glycerol 3-phosphate  (cytosol)

230. palmitoyl-glycerol-3-phosphate O-acyltransferase, EC 2.3.1.15
   Palmitoyl-CoA_C37H63N7O17P3S + Glycerol-3-phosphate_C3H8O6P -> CoA + 1-hexadecanoyl-sn-glycerol 3-phosphate  (cytosol)

231. palmitoyl-1-acylglycerol-3-phosphate O-acyltransferase, EC 2.3.1.51
   Palmitoyl-CoA_C37H63N7O17P3S + 1-hexadecanoyl-sn-glycerol 3-phosphate -> 1,2-dihexadecanoyl-sn-glycerol 3-phosphate + CoA  (cytosol)

232. anteisopentadecanoyl-glycerol-3-phosphate O-acyltransferase, EC 2.3.1.15
   fa4coa + Glycerol-3-phosphate_C3H8O6P -> CoA + 1-anteisopentadecanoyl-sn-glycerol 3-phosphate  (cytosol)

233. anteisopentadecanoyl-1-acylglycerol-3-phosphate O-acyltransferase, EC 2.3.1.51
   fa4coa + 1-anteisopentadecanoyl-sn-glycerol 3-phosphate -> CoA + 1,2-dianteisopentadecanoyl-sn-glycerol 3-phosphate  (cytosol)

234. isopentadecanoyl-glycerol-3-phosphate O-acyltransferase, EC 2.3.1.15
   fa3coa + Glycerol-3-phosphate_C3H8O6P -> CoA + 1-isopentadecanoyl-sn-glycerol 3-phosphate  (cytosol)

235. isopentadecanoyl-1-acylglycerol-3-phosphate O-acyltransferase, EC 2.3.1.51
   fa3coa + 1-isopentadecanoyl-sn-glycerol 3-phosphate -> 1,2-diisopentadecanoyl-sn-glycerol 3-phosphate + CoA  (cytosol)

236. isotetradecanoyl-glycerol-3-phosphate O-acyltransferase, EC 2.3.1.15
   fa1coa + Glycerol-3-phosphate_C3H8O6P -> CoA + 1-isotetradecanoyl-sn-glycerol 3-phosphate  (cytosol)

237. isotetradecanoyl-1-acylglycerol-3-phosphate O-acyltransferase, EC 2.3.1.51
   fa1coa + 1-isotetradecanoyl-sn-glycerol 3-phosphate -> 1,2-diisotetradecanoyl-sn-glycerol 3-phosphate + CoA  (cytosol)

238. anteisoheptadecanoyl-glycerol-3-phosphate O-acyltransferase, EC 2.3.1.15
   fa12coa + Glycerol-3-phosphate_C3H8O6P -> CoA + 1-anteisoheptadecanoyl-sn-glycerol 3-phosphate  (cytosol)

239. anteisoheptadecanoyl-1-acylglycerol-3-phosphate O-acyltransferase, EC 2.3.1.51
   fa12coa + 1-anteisoheptadecanoyl-sn-glycerol 3-phosphate -> 1,2-dianteisoheptadecanoyl-sn-glycerol 3-phosphate + CoA  (cytosol)

240. isoheptadecanoyl-glycerol-3-phosphate O-acyltransferase, EC 2.3.1.15
   fa11coa + Glycerol-3-phosphate_C3H8O6P -> CoA + 1-isoheptadecanoyl-sn-glycerol 3-phosphate  (cytosol)

241. isoheptadecanoyl-1-acylglycerol-3-phosphate O-acyltransferase, EC 2.3.1.51
   fa11coa + 1-isoheptadecanoyl-sn-glycerol 3-phosphate -> CoA + 1,2-diisoheptadecanoyl-sn-glycerol 3-phosphate  (cytosol)

242. Lysophospholipase L2 (2-acylglycerophosphoglycerol, n-C16:0), EC 3.1.1.5
   H2O_H2O + 2-Acyl-sn-glycero-3-phosphoglycerol hexadecanoyl <-> Palmitate_C16H31O2 + H+ + Glycerophosphoglycerol  (cytosol)

243. Lysophospholipase L2 (2-acylglycerophosphoglycerol, n-C18:1), EC 3.1.1.5
   H2O_H2O + 2-Acyl-sn-glycero-3-phosphoglycerol octadec-11-enoyl <-> H+ + octadecenoate + Glycerophosphoglycerol  (cytosol)

244. Lysophospholipase L2 (2-acylglycerophosphoglycerol, n-C18:0), EC 3.1.1.5
   H2O_H2O + 2-Acyl-sn-glycero-3-phosphoglycerol octadecanoyl <-> H+ + ocdca_C18H35O2 + Glycerophosphoglycerol  (cytosol)

245. Lysophospholipase L2 (2-acylglycerophosphoglycerol, n-C16:1), EC 3.1.1.5
   H2O_H2O + 2-Acyl-sn-glycero-3-phosphoglycerol hexadec-9-enoyl <-> H+ + hexadecenoate + Glycerophosphoglycerol  (cytosol)

246. Lysophospholipase L2 (2-acylglycerophosphoglycerol, n-C14:1), EC 3.1.1.5
   H2O_H2O + 2-Acyl-sn-glycero-3-phosphoglycerol tetradec-7-enoyl <-> H+ + Glycerophosphoglycerol + tetradecenoate_C14H25O2  (cytosol)

247. Lysophospholipase L2 (2-acylglycerophosphoglycerol, n-C14:0), EC 3.1.1.5
   H2O_H2O + 2-Acyl-sn-glycero-3-phosphoglycerol tetradecanoyl <-> H+ + Glycerophosphoglycerol + Myristic acid  (cytosol)

248. Lysophospholipase L1 (2-acylglycerophosphoglycerol, n-C18:1) (periplasm), EC 3.1.1.5
   H2O_H2O + 1-Acyl-sn-glycero-3-phosphoglycerol octadec-11-enoyl <-> H+ + octadecenoate + Glycerophosphoglycerol  (cytosol)

249. Lysophospholipase L1 (2-acylglycerophosphoglycerol, n-C18:0) (periplasm), EC 3.1.1.5
   H2O_H2O + 1-Acyl-sn-glycero-3-phosphoglycerol octadecanoyl <-> H+ + ocdca_C18H35O2 + Glycerophosphoglycerol  (cytosol)

250. Lysophospholipase L1 (2-acylglycerophosphoglycerol, n-C14:1) (periplasm), EC 3.1.1.5
   H2O_H2O + 1-Acyl-sn-glycero-3-phosphoglycerol tetradec-7-enoyl <-> H+ + Glycerophosphoglycerol + tetradecenoate_C14H25O2  (cytosol)

251. Lysophospholipase L1 (2-acylglycerophosphoglycerol, n-C14:0) (periplasm), EC 3.1.1.5
   1-Acyl-sn-glycero-3-phosphoglycerol tetradecanoyl + H2O_H2O <-> H+ + Glycerophosphoglycerol + Myristic acid  (cytosol)

252. Lysophospholipase L1 (2-acylglycerophosphoglycerol, n-C16:1) (periplasm), EC 3.1.1.5
   H2O_H2O + 1-Acyl-sn-glycero-3-phosphoglycerol hexadec-9-enoyl <-> H+ + hexadecenoate + Glycerophosphoglycerol  (cytosol)

253. Lysophospholipase L1 (2-acylglycerophosphoglycerol, n-C16:0) (periplasm), EC 3.1.1.5
   H2O_H2O + 1-Acyl-sn-glycero-3-phosphoglycerol hexadecanoyl <-> Palmitate_C16H31O2 + H+ + Glycerophosphoglycerol  (cytosol)

254. Phospholipase A1 (phosphatidylglycerol, n-C16:1) (periplasm), EC 3.1.1.32
   H2O_H2O + Phosphatidylglycerol dihexadec-9-enoyl <-> H+ + hexadecenoate + 2-Acyl-sn-glycero-3-phosphoglycerol hexadec-9-enoyl  (cytosol)

255. Phospholipase A2 (phosphatidylethanolamine, n-C16:1) (periplasm), EC 3.1.1.4
   H2O_H2O + phosphatidylethanolamine dihexadec-9enoyl <-> H+ + 1-Acyl-sn-glycero-3-phosphoethanolamine hexadec-9-enoyl + hexadecenoate  (cytosol)

256. Phospholipase A2 (phosphatidylglycerol, n-C16:1) (periplasm), EC 3.1.1.4
   H2O_H2O + Phosphatidylglycerol dihexadec-9-enoyl <-> H+ + hexadecenoate + 1-Acyl-sn-glycero-3-phosphoglycerol hexadec-9-enoyl  (cytosol)

257. fatty-acid--CoA ligase (hexadecenoate), peroxisomal
   H+ + ATP_C10H13N5O13P3 + CoA + hexadecenoate -> AMP_C10H13N5O7P + PPi_H2O7P2 + Hexadecenoyl-CoA_C37H61N7O17P3S  (cytosol)

258. Phospholipase A1 (phosphatidylethanolamine, n-C14:0) (periplasm), EC 3.1.1.32
   H2O_H2O + phosphatidylethanolamine ditetradecanoyl <-> H+ + 2-Acyl-sn-glycero-3-phosphoethanolamine tetradecanoyl + Myristic acid  (cytosol)

259. Phospholipase A2 (phosphatidylethanolamine, n-C14:0) (periplasm), EC 3.1.1.4
   H2O_H2O + phosphatidylethanolamine ditetradecanoyl <-> H+ + 1-Acyl-sn-glycero-3-phosphoethanolamine tetradecanoyl + Myristic acid  (cytosol)

260. Phospholipase A1 (phosphatidylglycerol, n-C14:0) (periplasm), EC 3.1.1.32
   Phosphatidylglycerol ditetradecanoyl + H2O_H2O <-> H+ + 2-Acyl-sn-glycero-3-phosphoglycerol tetradecanoyl + Myristic acid  (cytosol)

261. Phospholipase A2 (phosphatidylglycerol, n-C14:0) (periplasm), EC 3.1.1.4
   Phosphatidylglycerol ditetradecanoyl + H2O_H2O <-> 1-Acyl-sn-glycero-3-phosphoglycerol tetradecanoyl + H+ + Myristic acid  (cytosol)

262. Phospholipase A1 (phosphatidylethanolamine, n-C14:1) (periplasm), EC 3.1.1.32
   H2O_H2O + phosphatidylethanolamine ditetradec-7-enoyl <-> H+ + 2-Acyl-sn-glycero-3-phosphoethanolamine tetradec-7-enoyl + tetradecenoate_C14H25O2  (cytosol)

263. Phospholipase A2 (phosphatidylethanolamine, n-C14:1) (periplasm), EC 3.1.1.4
   H2O_H2O + phosphatidylethanolamine ditetradec-7-enoyl <-> H+ + 1-Acyl-sn-glycero-3-phosphoethanolamine tetradec-7-enoyl + tetradecenoate_C14H25O2  (cytosol)

264. Phospholipase A1 (phosphatidylglycerol, n-C14:1) (periplasm), EC 3.1.1.32
   H2O_H2O + Phosphatidylglycerol ditetradec-7-enoyl <-> H+ + 2-Acyl-sn-glycero-3-phosphoglycerol tetradec-7-enoyl + tetradecenoate_C14H25O2  (cytosol)

265. Phospholipase A2 (phosphatidylglycerol, n-C14:1) (periplasm), EC 3.1.1.4
   H2O_H2O + Phosphatidylglycerol ditetradec-7-enoyl <-> H+ + 1-Acyl-sn-glycero-3-phosphoglycerol tetradec-7-enoyl + tetradecenoate_C14H25O2  (cytosol)